One subsystem of AGORA 1.03 Methylobacterium populi BJ001, a genome-scale metabolic model of Methylobacterium populi BJ001: 22 reactions and 30 genes.

- Sedoheptulose 1,7-bisphosphate <=> Dihydroxyacetone phosphate + D-Erythrose 4-phosphate in the cytosol. Sedoheptulose 1,7-bisphosphate D-glyceraldehyde-3-phosphate-lyase (EC 4.1.2, 4.1.2.13), encoded by g.1485.peg.1386.
- Glyceraldehyde 3-phosphate + Sedoheptulose 7-phosphate <=> D-Erythrose 4-phosphate + D-Fructose 6-phosphate in the cytosol. Transaldolase (EC 2.2.1.2), encoded by 441620.7.peg.5050.
- D-Erythrose 4-phosphate + D-xylulose 5-phosphate(2-) <=> D-Fructose 6-phosphate + Glyceraldehyde 3-phosphate in the cytosol. Transketolase (EC 2.2.1.1), encoded by 441620.7.peg.286 or 441620.7.peg.287 or 441620.7.peg.5049.
- 2-deoxy-D-ribose 5-phosphate(2-) <=> acetaldehyde + Glyceraldehyde 3-phosphate in the cytosol. 2-Deoxy-D-ribose-5-phosphate acetaldehyde-lyase, encoded by g.1485.peg.2621.
- 2-Dehydro-3-deoxy-D-gluconate 6-phosphate <=> Glyceraldehyde 3-phosphate + pyruvate in the cytosol. 2-dehydro-3-deoxy-D-gluconate-6-phosphate, encoded by 441620.7.peg.2005.
- alpha-D-Ribose 5-phosphate + D-xylulose 5-phosphate(2-) <=> Glyceraldehyde 3-phosphate + Sedoheptulose 7-phosphate in the cytosol. Transketolase (EC 2.2.1.1), encoded by 441620.7.peg.286 or 441620.7.peg.287 or 441620.7.peg.5049.
- Gluconolactone + H2O <=> D-gluconate + H+ in the cytosol. D-Glucono-1,5-lactone lactonohydrolase, encoded by 441620.7.peg.1099 or 441620.7.peg.3335 or 441620.7.peg.39 or 441620.7.peg.616 or 441620.7.peg.617.
- FAD + D-gluconate => 2-Dehydro-D-gluconate + FADH2 in the cytosol. gluconate 2-dehydrogenase (acceptor), encoded by g.1485.peg.3548 or g.1485.peg.3307.
- D-gluconate => 2-Dehydro-3-deoxy-D-gluconate + H2O in the cytosol. Gluconate dehydratase, encoded by 441620.7.peg.4235.
- ATP + D-gluconate => 6-Phospho-D-gluconate + ADP + H+ in the cytosol. gluconokinase (EC 2.7.1.12), encoded by g.1485.peg.3430 or g.1485.peg.3430.
- 6-Phospho-D-gluconate => 2-Dehydro-3-deoxy-D-gluconate 6-phosphate + H2O in the cytosol. 6-phosphogluconate dehydratase (EC 4.2.1.12), encoded by 441620.7.peg.2006.
- 6-Phospho-D-gluconate + NADP+ => CO2 + NADPH + D-ribulose 5-phosphate(2-) in the cytosol. Phosphogluconate Dehydrogenase (EC 1.1.1.351, 1.1.1.44), encoded by 441620.7.peg.5400.
- D-ribulose 5-phosphate(2-) <=> D-xylulose 5-phosphate(2-) in the cytosol. Ribulose 5-Phosphate 3-Epimerase (EC 5.1.3.1), encoded by g.1485.peg.5188 or (g.1485.peg.5135 or g.1485.peg.1381).
- phosphate + D-xylulose 5-phosphate(2-) => Acetyl phosphate + Glyceraldehyde 3-phosphate + H2O in the cytosol. D-Xylulose 5-phosphate D-glyceraldehyde-3-phosphate-lyase, encoded by g.1485.peg.4188.
- alpha-D-Ribose 5-phosphate <=> D-ribulose 5-phosphate(2-) in the cytosol. Ribose-5-Phosphate Isomerase (EC 5.3.1.6), encoded by 441620.7.peg.2310.
- 6-Phospho-D-gluconate + NAD+ => CO2 + NADH + D-ribulose 5-phosphate(2-) in the cytosol. phosphogluconate dehydrogenase, NAD-dependent, encoded by g.1485.peg.4310.
- beta-D-glucose 6-phosphate + NADP+ <=> 6-phospho-D-glucono-1,5-lactone + H+ + NADPH in the cytosol. beta-D-Glucose-6-phosphateNADP+ 1-oxoreductase (EC 1.1.1.363, 1.1.1.49), encoded by 441620.7.peg.2505 or 441620.7.peg.539.
- D-Glucose 6-phosphate + NADP+ <=> 6-phospho-D-glucono-1,5-lactone + H+ + NADPH in the cytosol. Glucose 6-Phosphate Dehydrogenase (EC 1.1.1.363, 1.1.1.49), encoded by 441620.7.peg.2505 or 441620.7.peg.539.
- 6-phospho-D-glucono-1,5-lactone + H2O => 6-Phospho-D-gluconate + H+ in the cytosol. 6-Phosphogluconolactonase (EC 3.1.1.31), encoded by 441620.7.peg.5401.
- alpha-D-Ribose 1-phosphate <=> alpha-D-Ribose 5-phosphate in the cytosol. Phosphopentomutase (EC 5.4.2, 5.4.2.2, 5.4.2.7), encoded by g.1485.peg.704 or g.1485.peg.4061.
- ATP + alpha-D-Ribose 5-phosphate <=> AMP + H+ + 5-Phospho-alpha-D-ribose 1-diphosphate in the cytosol. Phosphoribosylpyrophosphate Synthetase (EC 2.7.6.1), encoded by g.1485.peg.3856.
- 2-Deoxy-D-ribose 1-phosphate <=> 2-deoxy-D-ribose 5-phosphate(2-) in the cytosol. 2-Deoxy-D-Ribose 1-Phosphate 1, 5-Phosphomutase Ec:5.4.2.7, encoded by g.1485.peg.704.

Genes: g.1485.peg.3548, g.1485.peg.3307, g.1485.peg.2621, 441620.7.peg.2005, 441620.7.peg.2006, g.1485.peg.1386, 441620.7.peg.1099, 441620.7.peg.3335, 441620.7.peg.39, 441620.7.peg.616, 441620.7.peg.617, 441620.7.peg.2505, 441620.7.peg.539, 441620.7.peg.4235, 441620.7.peg.5400, g.1485.peg.4310, g.1485.peg.3430, 441620.7.peg.5401, g.1485.peg.704, g.1485.peg.4061, g.1485.peg.3856, g.1485.peg.5188, g.1485.peg.5135, g.1485.peg.1381, 441620.7.peg.2310, 441620.7.peg.5050, 441620.7.peg.286, 441620.7.peg.287, 441620.7.peg.5049, g.1485.peg.4188

Subsystem: Pentose phosphate pathway